One subsystem of Path2Models BMID000000141953, a genome-scale metabolic model of Campylobacter jejuni subsp. jejuni serotype O:6 (strain 81116 / NCTC 11828): 8 reactions and 8 genes.
The model assigns no subsystems; reactions are grouped by the KEGG pathway of their KEGG reaction, so a group may be only a fragment of its pathway. Arrows are two-way because the pipeline did not curate directions.

1. Hydrogen selenide:NADP+ oxidoreductase, EC 1.8.1.2, 1.8.1.9
   2 H(+) + 3 H2O + 3 NADP(+) + hydrogen selenide <=> 5 H(+) + selenous acid + 3 NADPH  (intracellular)
   Genes: C8J_0143 or C8J_0520
   KEGG R03596

2. ATP:selenide, water phosphotransferase, EC 2.7.9.3
   H2O + ATP + hydrogen selenide <=> H(+) + selenophosphate + AMP + phosphate  (intracellular)
   Genes: C8J_1407
   KEGG R03595

3. selenophosphate:L-seryl-tRNASec selenium transferase, EC 2.9.1.1
   H(+) + phosphate + L-selenocysteinyl-tRNA(Sec) <=> selenophosphate + L-seryl-tRNA(Sec)  (intracellular)
   Genes: C8J_1296
   KEGG R08219

4. ATP:selenate adenylyltransferase, EC 2.7.7.4
   2 H(+) + selenic acid + ATP <=> 2 H(+) + diphosphate(3-) + adenosine 5'-phosphoselenate  (intracellular)
   Genes: C8J_1510
   KEGG R04929

5. Selenomethionine:tRNAMet ligase (AMP-forming), EC 6.1.1.10
   diphosphate(3-) + AMP + Sem-tRNA(Met) <=> L-selenomethionine + ATP + tRNA(Met)  (intracellular)
   Genes: C8J_0785
   KEGG R04773

6. 5-methyltetrahydropteroyltri-L-glutamate:L-selenohomocysteine Se-methyltransferase, EC 2.1.1.13, 2.1.1.14
   5 H(+) + L-selenomethionine + tetrahydropteroyltri-L-glutamate(4-) <=> 5 H(+) + selenohomocysteine + 5-methyltetrahydropteroyltri-L-glutamate(4-)  (intracellular)
   Genes: C8J_1145
   KEGG R09365

7. Selenocystathionine L-homocysteine-lyase (deaminating), EC 4.4.1.8
   2 H(+) + NH4(+) + pyruvate + selenohomocysteine <=> 2 H(+) + L-selenocystathionine + H2O  (intracellular)
   Genes: C8J_1308
   KEGG R04941

8. methaneselenol:NADP+ oxidoreductase, EC 1.8.1.9
   2 H2O + 2 NADP(+) + methylselenol <=> 2 H(+) + Methylselenic acid + 2 NADPH  (intracellular)
   Genes: C8J_0143 or C8J_0520
   KEGG R09372

Genes: C8J_0143, C8J_0520, C8J_1407, C8J_0785, C8J_1510, C8J_1296, C8J_1308, C8J_1145

Subsystem: Selenocompound metabolism